One subsystem of PlantCoreMetabolism v1.3.0 (cropsinsilico/tissue-specific-FBA-models), a genome-scale metabolic model of an organism or community that the file does not name: 8 reactions and 122 genes.

- 5 H+ [mitochondrion] + NADH [mitochondrion] + UBIQUINONE [mitochondrion innermembrane interacting with cristal space] => 4 H+ [mitochondrial intermembrane space] + NAD [mitochondrion] + UBIQUINOL [mitochondrion innermembrane interacting with cristal space]. NADH-DEHYDROG-A-RXN:NADH dehydrogenase (ubiquinone) (EC 1.6.5.3), encoded by Glyma.18G217700 or Glyma.03G214500 or Glyma.05G134900 or Glyma.18G100900 or Glyma.08G011600 or Glyma.02G003300 or Glyma.19G081000 or Glyma.11G214800 or Glyma.15G006400 or Glyma.U040900 or Glyma.20G110900 or Glyma.02G166300 or Glyma.10G098500 or Glyma.10G128100 or Glyma.17G186100 or Glyma.18G146300 or Glyma.18G155600 or Glyma.10G068800 or Glyma.13G196500 or Glyma.06G030700 or Glyma.13G367000 or Glyma.13G241500 or Glyma.11G146100 or Glyma.11G235100 or Glyma.01G136800 or Glyma.01G228400 or Glyma.15G187800 or Glyma.08G090100 or Glyma.15G231900 or Glyma.13G068600 or Glyma.U041500 or Glyma.15G188000 or Glyma.14G093400 or Glyma.17G160400 or Glyma.04G030700 or Glyma.09G091000 or Glyma.07G130200 or Glyma.13G196600 or Glyma.09G271600 or Glyma.08G301000 or Glyma.05G139800 or Glyma.09G011900 or Glyma.13G127400 or Glyma.19G083500 or Glyma.18G262700 or Glyma.10G104100 or Glyma.04G050600 or Glyma.06G051400 or Glyma.12G090500 or Glyma.04G140400 or Glyma.01G172300 or Glyma.11G070900 or Glyma.10G093900 or Glyma.15G071900 or Glyma.10G005500 or Glyma.11G152400 or Glyma.13G193600 or Glyma.02G174400 or Glyma.U008600 or Glyma.20G108500 or Glyma.05G106100 or Glyma.08G104300 or Glyma.17G185800 or Glyma.09G129000 or Glyma.U041400 or Glyma.05G236100 or Glyma.05G094500 or Glyma.01G101600 or Glyma.14G103300 or Glyma.05G204300 or Glyma.05G147300 or Glyma.15G116500 or Glyma.01G136900 or Glyma.14G132200 or Glyma.11G011200 or Glyma.20G079400 or Glyma.18G155500 or Glyma.18G041700 or Glyma.11G182300 or Glyma.19G211200 or Glyma.15G187600 or Glyma.04G030800 or Glyma.10G277900 or Glyma.14G093300.
- 5 H+ [mitochondrion] + NADH [mitochondrion] + UBIQUINONE [mitochondrion innermembrane interacting with inter membrane space] => UBIQUINOL [mitochondrion innermembrane interacting with inter membrane space] + NAD [mitochondrion] + 4 H+ [cytoplasm]. NADH-DEHYDROG-A-RXN:NADH dehydrogenase (ubiquinone) (EC 1.6.5.3), encoded by Glyma.18G217700 or Glyma.03G214500 or Glyma.05G134900 or Glyma.18G100900 or Glyma.08G011600 or Glyma.02G003300 or Glyma.19G081000 or Glyma.11G214800 or Glyma.15G006400 or Glyma.U040900 or Glyma.20G110900 or Glyma.02G166300 or Glyma.10G098500 or Glyma.10G128100 or Glyma.17G186100 or Glyma.18G146300 or Glyma.18G155600 or Glyma.10G068800 or Glyma.13G196500 or Glyma.06G030700 or Glyma.13G367000 or Glyma.13G241500 or Glyma.11G146100 or Glyma.11G235100 or Glyma.01G136800 or Glyma.01G228400 or Glyma.15G187800 or Glyma.08G090100 or Glyma.15G231900 or Glyma.13G068600 or Glyma.U041500 or Glyma.15G188000 or Glyma.14G093400 or Glyma.17G160400 or Glyma.04G030700 or Glyma.09G091000 or Glyma.07G130200 or Glyma.13G196600 or Glyma.09G271600 or Glyma.08G301000 or Glyma.05G139800 or Glyma.09G011900 or Glyma.13G127400 or Glyma.19G083500 or Glyma.18G262700 or Glyma.10G104100 or Glyma.04G050600 or Glyma.06G051400 or Glyma.12G090500 or Glyma.04G140400 or Glyma.01G172300 or Glyma.11G070900 or Glyma.10G093900 or Glyma.15G071900 or Glyma.10G005500 or Glyma.11G152400 or Glyma.13G193600 or Glyma.02G174400 or Glyma.U008600 or Glyma.20G108500 or Glyma.05G106100 or Glyma.08G104300 or Glyma.17G185800 or Glyma.09G129000 or Glyma.U041400 or Glyma.05G236100 or Glyma.05G094500 or Glyma.01G101600 or Glyma.14G103300 or Glyma.05G204300 or Glyma.05G147300 or Glyma.15G116500 or Glyma.01G136900 or Glyma.14G132200 or Glyma.11G011200 or Glyma.20G079400 or Glyma.18G155500 or Glyma.18G041700 or Glyma.11G182300 or Glyma.19G211200 or Glyma.15G187600 or Glyma.04G030800 or Glyma.10G277900 or Glyma.14G093300.
- Succinate [mitochondrion] + UBIQUINONE [mitochondrion innermembrane interacting with cristal space] => Fumarate [mitochondrion] + UBIQUINOL [mitochondrion innermembrane interacting with cristal space]. SUCCINATE-DEHYDROGENASE-UBIQUINONE-RXN:Succinate dehydrogenase (ubiquinone) (EC 1.3.5.1), encoded by Glyma.06G305600 or Glyma.11G067800 or Glyma.04G178000 or Glyma.14G081700 or Glyma.06G185100 or Glyma.16G066200 or Glyma.16G026500 or Glyma.07G057500 or Glyma.01G175600 or Glyma.02G057400 or Glyma.04G178200 or Glyma.17G243600 or Glyma.04G179700 or Glyma.12G099000 or Glyma.20G018300.
- Succinate [mitochondrion] + UBIQUINONE [mitochondrion innermembrane interacting with inter membrane space] => Fumarate [mitochondrion] + UBIQUINOL [mitochondrion innermembrane interacting with inter membrane space]. SUCCINATE-DEHYDROGENASE-UBIQUINONE-RXN:Succinate dehydrogenase (ubiquinone) (EC 1.3.5.1), encoded by Glyma.06G305600 or Glyma.11G067800 or Glyma.04G178000 or Glyma.14G081700 or Glyma.06G185100 or Glyma.16G066200 or Glyma.16G026500 or Glyma.07G057500 or Glyma.01G175600 or Glyma.02G057400 or Glyma.04G178200 or Glyma.17G243600 or Glyma.04G179700 or Glyma.12G099000 or Glyma.20G018300.
- 8 H+ [mitochondrion] + OXYGEN-MOLECULE [mitochondrion] + 4 Cytochromes C Reduced [mitochondrion innermembrane interacting with inter membrane space] => 4 H+ [cytoplasm] + 4 Cytochromes C Oxidized [mitochondrion innermembrane interacting with inter membrane space] + 2 H2O [mitochondrion]. CYTOCHROME-C-OXIDASE-RXN:Cytochrome-c oxidase (EC 1.9.3.1), encoded by Glyma.08G209700 or Glyma.17G157000 or Glyma.13G362900 or Glyma.04G162500 or Glyma.15G010900 or Glyma.05G110100 or Glyma.13G090900 or Glyma.02G208900 or Glyma.15G145300 or Glyma.09G040100 or Glyma.07G032800 or Glyma.14G177100 or Glyma.03G094400 or Glyma.12G155300 or Glyma.11G040300 or Glyma.17G069400.
- 2 H+ [mitochondrion] + 2 Cytochromes C Oxidized [mitochondrion innermembrane interacting with inter membrane space] + UBIQUINOL [mitochondrion innermembrane interacting with inter membrane space] => UBIQUINONE [mitochondrion innermembrane interacting with inter membrane space] + 2 Cytochromes C Reduced [mitochondrion innermembrane interacting with inter membrane space] + 4 H+ [cytoplasm]. 1.10.2.2-RXN:Ubiquinol--cytochrome c reductase, encoded by Glyma.15G114600 or Glyma.16G087200 or Glyma.07G122200 or Glyma.02G066400 or Glyma.08G346200 or Glyma.18G156500 or Glyma.05G092000.
- 8 H+ [mitochondrion] + OXYGEN-MOLECULE [mitochondrion] + 4 Cytochromes C Reduced [mitochondrion innermembrane interacting with cristal space] => 4 H+ [mitochondrial intermembrane space] + 2 H2O [mitochondrion] + 4 Cytochromes C Oxidized [mitochondrion innermembrane interacting with cristal space]. CYTOCHROME-C-OXIDASE-RXN:Cytochrome-c oxidase (EC 1.9.3.1), encoded by Glyma.08G209700 or Glyma.17G157000 or Glyma.13G362900 or Glyma.04G162500 or Glyma.15G010900 or Glyma.05G110100 or Glyma.13G090900 or Glyma.02G208900 or Glyma.15G145300 or Glyma.09G040100 or Glyma.07G032800 or Glyma.14G177100 or Glyma.03G094400 or Glyma.12G155300 or Glyma.11G040300 or Glyma.17G069400.
- 2 H+ [mitochondrion] + UBIQUINOL [mitochondrion innermembrane interacting with cristal space] + 2 Cytochromes C Oxidized [mitochondrion innermembrane interacting with cristal space] => 4 H+ [mitochondrial intermembrane space] + UBIQUINONE [mitochondrion innermembrane interacting with cristal space] + 2 Cytochromes C Reduced [mitochondrion innermembrane interacting with cristal space]. 1.10.2.2-RXN:Ubiquinol--cytochrome c reductase, encoded by Glyma.15G114600 or Glyma.16G087200 or Glyma.07G122200 or Glyma.02G066400 or Glyma.08G346200 or Glyma.18G156500 or Glyma.05G092000.

Subsystem: aerobicrespiration--electrondonorII